L-cysteine biosynthesis IX (Trichomonas vaginalis) in an organism or community that the file does not name
Subsystem of filtered-Reactions.tbl (DriesClose/Validation-PaRMMoSaHN), a genome-scale metabolic model of an organism or community that the file does not name. It holds 4 reactions and 7 genes.

1. O3-acetyl-L-serine:hydrogen-sulfide 2-amino-2-carboxyethyltransferase, EC 2.5.1.47
   H2S + O-Acetyl-L-serine -> Acetate + L-Cysteine  (cytosol)
   Genes: NOEMGP_05160

2. 3-Phospho-D-glycerate:NAD+ 2-oxidoreductase, EC 1.1.1.95
   NAD + 3-Phosphoglycerate <-> H+ + NADH + 3-Phosphonooxypyruvate  (cytosol)
   Genes: NOEMGP_08950 or NOEMGP_09020 or NOEMGP_10735 or NOEMGP_12785 or NOEMGP_16935

3. 3-Phosphoserine:2-oxoglutarate aminotransferase, EC 2.6.1.52
   2-Oxoglutarate + phosphoserine <-> L-Glutamate + 3-Phosphonooxypyruvate  (cytosol)
   Genes: NOEMGP_08390

4. O-Phospho-4-hydroxy-L-threonine:2-oxoglutarate aminotransferase, EC 2.6.1.52
   2-Oxoglutarate + 4-(Phosphonooxy)-threonine <-> L-Glutamate + 2-Oxo-3-hydroxy-4-phosphobutanoate  (cytosol)
   Genes: NOEMGP_08390

Genes: NOEMGP_05160, NOEMGP_08950, NOEMGP_09020, NOEMGP_10735, NOEMGP_12785, NOEMGP_16935, NOEMGP_08390